Phenylalanine, tyrosine and tryptophan biosynthesis in Streptococcus gordonii
Subsystem of 1302.322 (emmamglass/ProbioticsAndWomensHealth), a genome-scale metabolic model of Streptococcus gordonii. It holds 19 reactions and 27 genes.
The model file names no subsystems; reactions are grouped by the subsystem or pathway that their identifiers have in BiGG, VMH, KEGG or MetaCyc, so a group may be only a fragment of its pathway.
Identifiers like sgo:SGO_1374 are KEGG genes, often of other species, which seem to stand in for this genome's matching genes.

- NADP + Shikimate ⇌ NADPH + H+ + 3-Dehydroshikimate in the cytosol. Shikimate 5-Dehydrogenase (EC 1.1.1.25, 1.1.1.282), encoded by sgo:SGO_1374.
- 5-Dehydroquinate ⇌ H2O + 3-Dehydroshikimate in the cytosol. 3-DEHYDROQUINATE-DEHYDRATASE-RXN (EC 4.2.1.10), encoded by sgo:SGO_1375.
- Pretyrosine + H+ → L-Phenylalanine + H2O + CO2 in the cytosol. L-Arogenate hydro-lyase (decarboxylating) (EC 4.2.1.51, 4.2.1.91), encoded by fva:FV113G1_16900 or pau:PA14_19140 or ean:Eab7_1174 or sgo:SGO_1366 or mpri:MP3633_1170.
- ATP + Shikimate ⇌ 3-phosphoshikimate + ADP + H+ in the cytosol. ATP:shikimate 3-phosphotransferase (EC 2.7.1.71), encoded by sgo:SGO_1367.
- Phosphoenolpyruvate + 3-phosphoshikimate → Phosphate + 5-O--1-Carboxyvinyl-3-phosphoshikimate in the cytosol. 3-Phosphoshikimate 1-Carboxyvinyltransferase (EC 2.5.1.19), encoded by sgo:SGO_1368.
- 5-O--1-Carboxyvinyl-3-phosphoshikimate → Phosphate + Chorismate in the cytosol. Chorismate Synthase (EC 4.2.3.5), encoded by sgo:SGO_1372.
- Chorismate + L-Glutamine → Anthranilate + Pyruvate + L-Glutamate + H+ in the cytosol. ANS (EC 4.1.3.27), encoded by bba:Bd0234 or soi:I872_07450 or sgo:SGO_0657.
- Anthranilate + PRPP → PPi + H+ + N-5-phosphoribosyl-anthranilate in the cytosol. ANPRT (EC 2.4.2.18), encoded by daa:AKL17_1428 or sgo:SGO_0659.
- N-5-phosphoribosyl-anthranilate ⇌ 1-(2-carboxyphenylamino)-1-deoxyribulose 5-phosphate in the cytosol. Pra Isomerase (EC 5.3.1.24), encoded by llj:LG36_0914 or sgo:SGO_0661.
- H+ + 1-(2-carboxyphenylamino)-1-deoxyribulose 5-phosphate → H2O + CO2 + Indoleglycerol phosphate in the cytosol. 1-(2-Carboxyphenylamino)-1-deoxy-D-ribulose-5-phosphate (EC 4.1.1.48), encoded by ssa:SSA_0635.
- Indoleglycerol phosphate ⇌ Glyceraldehyde3-phosphate + indol in the cytosol. (1S,2R)-1-C-(Indol-3-Yl)Glycerol 3-Phosphate D-Glyceraldehyde-3-Phosphate-Lyase (EC 4.1.2.8, 4.2.1.20), encoded by sgo:SGO_0424 or ssa:SSA_0638 or sgo:SGO_0656 or sgo:SGO_0662.
- L-Serine + indol → L-Tryptophan + H2O in the cytosol. L-Serine hydro-lyase (adding indoleglycerol-phosphate) (EC 4.2.1.122, 4.2.1.20), encoded by sgo:SGO_0424 or ssa:SSA_0638 or sgo:SGO_0656 or sgo:SGO_0662.
- NH3 + Chorismate → H2O + Pyruvate + H+ + Anthranilate in the cytosol. Chorismate Pyruvate-Lyase (Amino-Accepting; Anthranilate-Forming) (EC 4.1.3.27), encoded by bba:Bd0234 or soi:I872_07450 or sgo:SGO_0657.
- Chorismate → Prephenate in the cytosol. Chorismate Mutase (EC 5.4.99.5), encoded by sgo:SGO_1386.
- Prephenate + H+ → Phenylpyruvate + H2O + CO2 in the cytosol. Prephenate Dehydratase (EC 4.2.1.51, 4.2.1.91), encoded by fva:FV113G1_16900 or pau:PA14_19140 or ean:Eab7_1174 or sgo:SGO_1366 or mpri:MP3633_1170.
- NAD + Prephenate → p-hydroxyphenylpyruvate + NADH + CO2 in the cytosol. Prephenate Dehydrogenase (EC 1.3.1.12), encoded by sgo:SGO_1371.
- Oxaloacetate + Pretyrosine ⇌ L-Aspartate + Prephenate in the cytosol. L-arogenate:2-oxoglutarate aminotransferase (EC 2.6.1.57, 2.6.1.78), encoded by mdv:C5Q96_00430.
- H2O + Phosphoenolpyruvate + D-Erythrose4-phosphate → Phosphate + DAHP in the cytosol. Dahpsyn-Rxn.N (EC 2.5.1.54, 4.1.2.15), encoded by sgo:SGO_0416.
- DAHP → Phosphate + 5-Dehydroquinate in the cytosol. 3-Dehydroquinate-Synthase-Rxn.D (EC 4.2.3.4), encoded by sgo:SGO_1373.